modelSCE_Insulin (edkerk/pcSecYeastSpecies): genome-scale metabolic model of Saccharomyces cerevisiae S288C
File modelSCE_Insulin.mat in the GitHub repository edkerk/pcSecYeastSpecies.

The model has 37718 reactions, 25802 metabolites and 1156 genes. Metabolites by compartment: cytoplasm 13580, endoplasmic reticulum 6454, Golgi 1702, mitochondrion 1320, nucleus 963, endoplasmic reticulum membrane 419, cell envelope 289, extracellular 270, lipid particle 166, peroxisome 165, mitochondrial membrane 145, vacuolar membrane 116, Golgi membrane 111, vacuole 102.
The model file names no subsystems; reactions are grouped by the subsystem or pathway that their identifiers have in BiGG, VMH, KEGG or MetaCyc, so a group may be only a fragment of its pathway.

Subsystems (reactions, genes):
- Reactions with no subsystem: 21258, 874
- Transport: 9744, 290
- Exchange and demand reactions: 6716, 0

Biomass reaction biomass pseudoreaction: 30 H2O + 30 ATP + lipid + 0.31 protein + carbohydrate + RNA + DNA + cofactor + ion => 30 H+ + 30 phosphate + 30 ADP + biomass